# 2-Oxocarboxylic acid metabolism - Nitrosomonas domestica wSCUT-1
KEGG pathway ndm01210
Organism: Nitrosomonas domestica wSCUT-1
The steps and any description are KEGG's general ones. This genome's genes are matched to them by orthology.
Only part of this genome's gene assignments is listed here.
Class: Pathway map

[Reactions]
- N-Acetyl-L-glutamate => N-Acetyl-L-glutamate 5-phosphate. ATP + N-Acetyl-L-glutamate <=> ADP + N-Acetyl-L-glutamate 5-phosphate (R02649, EC 2.7.2.8). Catalysed by acetylglutamate kinase: argB (RBH92_00855).
- N-Acetyl-L-glutamate 5-phosphate => N-Acetyl-L-glutamate 5-semialdehyde. N-Acetyl-L-glutamate 5-semialdehyde + Orthophosphate + NADP+ <=> N-Acetyl-L-glutamate 5-phosphate + NADPH + H+ (R03443, EC 1.2.1.38). Catalysed by N-acetyl-gamma-glutamyl-phosphate reductase: argC (RBH92_03285).
